SRR9220585.asm1 (Gibbons-Lab/2021_microbiome_course_data): Glycerolipid metabolism
Organism: an organism or community that the file does not name
3 reactions and 12 genes.
The model file names no subsystems; reactions are grouped by the subsystem or pathway that their identifiers have in BiGG, VMH, KEGG or MetaCyc, so a group may be only a fragment of its pathway.

reaction | equation | compartment | EC | gene rule | PMID
ALCD19y: Alcohol dehydrogenase  glycerol  NADP | D-Glyceraldehyde + H+ + Nicotinamide adenine dinucleotide phosphate - reduced <-> Glycerol + Nicotinamide adenine dinucleotide phosphate | cytosol | 1.1.1.2, 1.1.1.21, 1.1.1.372, 1.1.1.72 | k141_10_159 or k141_1644_44 or k141_1792_7 or k141_1990_95 or k141_456_48 or k141_502_21 | -
DHAK: Dihydroxyacetone kinase | ATP + Dihydroxyacetone -> ADP + Dihydroxyacetone phosphate + H+ | cytosol | 2.7.1.29 | k141_163_37 or k141_597_17 | -
GLYALDDr: D-Glyceraldehyde dehydrogenase | D-Glyceraldehyde + H2O + Nicotinamide adenine dinucleotide -> (R)-Glycerate + 2 H+ + Nicotinamide adenine dinucleotide - reduced | cytosol | 1.2.1.3 | k141_10_134 or k141_1644_43 or k141_456_31 or k141_7_11 | -